iCHO1766 (KontoravdiLab/Bilevel-strain-design): TAURINE AND HYPOTAURINE METABOLISM
Organism: an organism or community that the file does not name
8 reactions and 3 genes.

- O2 + L-cysteine -> 2 proton + 3-sulfinato-L-alaninate(2-) in the cytosol. cysteine oxidase (EC 1.13.11.20), encoded by 100760315.
- 2 proton + 3-sulfinato-L-alaninate(2-) -> CO2 + Hypotaurine; 2-Aminoethanesulfinic acid in the cytosol. 3-Sulfino-L-alanine carboxy-lyase (EC 4.1.1.29), encoded by 100751520.
- O2 + 2 Hypotaurine; 2-Aminoethanesulfinic acid -> 2 Taurine; 2-aminoethanesulfonic acid in the cytosol. Hypotaurine oxidase, no gene assigned.
- 2 Sodium (1+) [cytosol] + Chloride [cytosol] + Taurine; 2-aminoethanesulfonic acid [cytosol] <-> Taurine; 2-aminoethanesulfonic acid [peroxisome] + 2 Sodium (1+) [peroxisome] + Chloride [peroxisome]. taurine transport (sodium symport) (cytosol to peroxisome), encoded by 100765478.
- NAD(1-) + H2O + Hypotaurine; 2-Aminoethanesulfinic acid -> proton + NADH(2-) + Taurine; 2-aminoethanesulfonic acid in the cytosol. hypotaurine:NAD+ oxidoreductase Taurine and hypotaurine metabolism EC:1.8.1.3, no gene assigned.
- O2 + 2 proton + 2 3-sulfinato-L-alaninate(2-) -> 2 L-cysteate(1-) in the cytosol. cysteinesulfinic acid oxidase, no gene assigned.
- proton + L-cysteate(1-) -> CO2 + Taurine; 2-aminoethanesulfonic acid in the cytosol. 3-Sulfoalanine carboxy-lyase (EC 4.1.1.15, 4.1.1.29), encoded by 100751520.
- O2 + Cysteaminium; 2-sulfanylethanaminium -> proton + Hypotaurine; 2-Aminoethanesulfinic acid in the cytosol. Cysteamine oxygenase (EC 1.13.11.19), no gene assigned.